One subsystem of 90062.4 (emmamglass/PATHGENN), a genome-scale metabolic model of Leptospira interrogans serovar Icterohaemorrhagiae: 64 reactions and 37 genes.
The model file names no subsystems; reactions are grouped by the subsystem or pathway that their identifiers have in BiGG, VMH, KEGG or MetaCyc, so a group may be only a fragment of its pathway.
Identifiers like lil:LA_2988 are KEGG genes, often of other species, which seem to stand in for this genome's matching genes.

reaction | equation | compartment | EC | gene rule | PMID
OPRT | Orotidylic acid + PPi + H+ <-> Orotate + PRPP | cytosol | 2.4.2.10 | lil:LA_2988 | -
UMP diphosphorylase | Uracil + PRPP -> PPi + H+ + UMP | cytosol | 2.4.2.9 | lis:LIL_50067 | -
ITP:uridine 5'-phosphotransferase | ITP + Uridine <-> IDP + H+ + UMP | cytosol | 2.7.1.48 | tpx:Turpa_2698 | -
ITP:cytidine 5'-phosphotransferase | ITP + Cytidine <-> CMP + H+ + IDP | cytosol | 2.7.1.48 | tpx:Turpa_2698 | -
dUTP:uridine 5'-phosphotransferase | Uridine + dUTP <-> H+ + UMP + dUDP | cytosol | 2.7.1.48 | tpx:Turpa_2698 | -
dGTP:uridine 5'-phosphotransferase | dGTP + Uridine <-> H+ + UMP + dGDP | cytosol | 2.7.1.48 | tpx:Turpa_2698 | -
GTP:uridine 5'-phosphotransferase | GTP + Uridine <-> GDP + H+ + UMP | cytosol | 2.7.1.48 | tpx:Turpa_2698 | -
UTP:uridine 5'-phosphotransferase | UTP + Uridine <-> UDP + H+ + UMP | cytosol | 2.7.1.48 | tpx:Turpa_2698 | -
dCTP:uridine 5'-phosphotransferase | Uridine + dCTP <-> H+ + UMP + dCDP | cytosol | 2.7.1.48 | tpx:Turpa_2698 | -
dTTP:uridine 5'-phosphotransferase | Uridine + TTP <-> H+ + UMP + dTDP | cytosol | 2.7.1.48 | tpx:Turpa_2698 | -
ATP:uridine 5'-phosphotransferase | ATP + Uridine <-> ADP + H+ + UMP | cytosol | 2.7.1.48 | tpx:Turpa_2698 | -
dATP:uridine 5'-phosphotransferase | dATP + Uridine <-> H+ + UMP + dADP | cytosol | 2.7.1.48 | tpx:Turpa_2698 | -
Rxnqt-4150 | H2O + UMP -> Phosphate + Uridine | cytosol | 3.1.3.5 | pib:BBD41_29180 or lil:LA_3874 | -
Uridine:Phosphate Alpha-D-Ribosyltransferase | Phosphate + Uridine <-> Uracil + Ribose 1-phosphate | cytosol | 2.4.2.2, 2.4.2.3 | lil:LA_0973 | -
Cytidine:orthophosphate alpha-D-ribosyltransferase | Cytosine + Ribose 1-phosphate -> Phosphate + Cytidine | cytosol | 2.4.2.2 | lil:LA_0973 | -
dCTP:cytidine 5'-phosphotransferase | dCTP + Cytidine <-> CMP + dCDP + H+ | cytosol | 2.7.1.48 | tpx:Turpa_2698 | -
Cytidylate Kinase | ATP + H+ + dCMP <-> ADP + dCDP | cytosol | 2.7.4.14, 2.7.4.25 | lil:LA_1259 | -
Dcdp Phosphotransferase | ATP + dCDP <-> ADP + dCTP | cytosol | 2.7.4.6 | lil:LA_4168 | -
Dctp Deaminase | H2O + H+ + dCTP <-> NH3 + dUTP | cytosol | 3.5.4.13 | lil:LA_0072 | -
Dutp Pyrophosphatase | dUTP + H2O -> PPi + 2 H+ + dUMP | cytosol | 3.6.1.19, 3.6.1.23 | lil:LA_1119 or lil:LA_3666 | -
ATP:dUMP phosphotransferase | dUMP + ATP + H+ <-> dUDP + ADP | cytosol | 2.7.4.4, 2.7.4.9 | lil:LA_0806 | -
dUTP:cytidine 5'-phosphotransferase | dUTP + Cytidine <-> CMP + H+ + dUDP | cytosol | 2.7.1.48 | tpx:Turpa_2698 | -
Dudp Phosphotransferase | ATP + dUDP <-> ADP + dUTP | cytosol | 2.7.4.6 | lil:LA_4168 | -
2'-Deoxyuridine 5'-diphosphate:oxidized-thioredoxin | UDP + trdrd <-> H2O + dUDP + trdox | cytosol | 1.17.4.1 | lie:LIF_A1928 | -
Thioredoxin Reductase (Nadph) | trdox + NADPH + H+ <-> trdrd + NADP | cytosol | 1.6.4.5, 1.8.1.9 | sali:L593_11230 or mjl:Mjls_5689 or bgf:BC1003_5327 or lic:LIC_11470 or ssan:NX02_08950 | -
2'-Deoxycytidine diphosphate:oxidized-thioredoxin 2'-oxidoreductase | CDP + trdrd <-> H2O + dCDP + trdox | cytosol | 1.17.4.1 | lie:LIF_A1928 | -
5,10-Methylenetetrahydrofolate,Nadph:Dump C-Methyltransferase | 5-10-Methylenetetrahydrofolate + dUMP + FADH2 <-> FAD + Tetrahydrofolate + dTMP | cytosol | 2.1.1.148 | cpas:Clopa_4535 | -
Thymidylate Kinase | dTMP + ATP + H+ <-> dTDP + ADP | cytosol | 2.7.4.12, 2.7.4.13, 2.7.4.9 | lil:LA_0806 | -
dTTP:cytidine 5'-phosphotransferase | TTP + Cytidine <-> CMP + H+ + dTDP | cytosol | 2.7.1.48 | tpx:Turpa_2698 | -
Dtdp Phosphotransferase | ATP + dTDP <-> ADP + TTP | cytosol | 2.7.4.6 | lil:LA_4168 | -
5'-nucleotidase (dTMP) | H2O + dTMP -> Thymidine + Phosphate | cytosol | 3.1.3.35, 3.1.3.5 | pib:BBD41_29180 or lil:LA_3874 | -
Thymidine:Phosphate Deoxy-Alpha-D-Ribosyltransferase | Phosphate + Thymidine <-> deoxyribose-1-phosphate + Thymine | cytosol | 2.4.2.2, 2.4.2.4 | lil:LA_0973 | -
5-Methylcytosine aminohydrolase | 5-Methylcytosine + H2O + H+ <-> Thymine + NH3 | cytosol | 3.5.4.1 | lil:LA_4330 | -
5'-Nucleotidase (Dump) | H2O + dUMP -> Deoxyuridine + Phosphate | cytosol | 3.1.3.5 | pib:BBD41_29180 or lil:LA_3874 | -
Deoxycytidine aminohydrolase | H2O + H+ + Deoxycytidine <-> NH3 + Deoxyuridine | cytosol | 3.5.4.14, 3.5.4.5 | dau:Daud_2046 | -
5,10-Methylenetetrahydrofolate:dUMP C-methyltransferase | 5-10-Methylenetetrahydrofolate + dUMP -> dTMP + Dihydrofolate | cytosol | 2.1.1.45 | lil:LA_0789 | -
UTP:cytidine 5'-phosphotransferase | UTP + Cytidine <-> UDP + CMP + H+ | cytosol | 2.7.1.48 | tpx:Turpa_2698 | -
dGTP:cytidine 5'-phosphotransferase | dGTP + Cytidine <-> CMP + H+ + dGDP | cytosol | 2.7.1.48 | tpx:Turpa_2698 | -
ATP:cytidine 5'-phosphotransferase | ATP + Cytidine <-> ADP + CMP + H+ | cytosol | 2.7.1.-, 2.7.1.213, 2.7.1.48 | tpx:Turpa_2698 | -
GTP:cytidine 5'-phosphotransferase | GTP + Cytidine <-> GDP + CMP + H+ | cytosol | 2.7.1.-, 2.7.1.48 | tpx:Turpa_2698 | -
dATP:cytidine 5'-phosphotransferase | dATP + Cytidine <-> CMP + H+ + dADP | cytosol | 2.7.1.48 | tpx:Turpa_2698 | -
Cytidine Deaminase | H2O + H+ + Cytidine <-> NH3 + Uridine | cytosol | 3.5.4.5 | dau:Daud_2046 | -
Ump Kinase | ATP + H+ + UMP <-> ADP + UDP | cytosol | 2.7.4.14, 2.7.4.22, 2.7.4.4 | lil:LA_3296 or lil:LA_1259 | -
(S)-dihydroorotate:quinone oxidoreductase | S-Dihydroorotate + Chinone <-> Quinol + Orotate | cytosol | 1.3.5.2 | lil:LA_4290 | -
(S)-Dihydroorotate:Nad+ Oxidoreductase | NAD + S-Dihydroorotate <-> NADH + H+ + Orotate | cytosol | 1.3.1.14, 1.3.3.2 | mjh:JH146_1244 | -
5'-Nucleotidase (Dcmp) | dCMP + H2O -> Deoxycytidine + Phosphate | cytosol | 3.1.3.-, 3.1.3.5 | pib:BBD41_29180 or lil:LA_3874 | -
Cytidine-5'-Monophosphate Phosphohydrolase | H2O + CMP -> Phosphate + Cytidine | cytosol | 3.1.3.5, 3.1.3.91 | pib:BBD41_29180 or lil:LA_3874 | -
P1,P4-Bis(5'-Uridyl)-Tetraphosphate Uridylohydrolase | UppppU + H2O -> UTP + H+ + UMP | cytosol | 3.6.1.17 | bih:BIP78_1315 | -
CTP synthase | UTP + H2O + ATP + L-Glutamine -> CTP + ADP + Phosphate + L-Glutamate + 2 H+ | cytosol | 6.3.4.2 | lil:LA_2409 or hhm:BN341_18130 | -
CTP aminohydrolase | H2O + CTP + H+ <-> NH3 + UTP | cytosol | 3.5.4.13 | lil:LA_0072 | -
Utp:Ammonia Ligase (Adp-Forming) | ATP + NH3 + UTP -> ADP + Phosphate + CTP + 2 H+ | cytosol | 6.3.4.2 | lil:LA_2409 or hhm:BN341_18130 | -
Ctp Diphosphohydrolase (Diphosphate-Forming) | CTP + H2O -> PPi + CMP + 2 H+ | cytosol | 3.6.1.-, 3.6.1.65, 3.6.1.8 | pdag:4362423_01603 | -
ATP:CDP phosphotransferase | ATP + CDP <-> ADP + CTP | cytosol | 2.7.4.6 | lil:LA_4168 | -
Uridine triphosphate pyrophosphohydrolase | H2O + UTP -> PPi + 2 H+ + UMP | cytosol | 3.6.1.19, 3.6.1.8 | pdag:4362423_01603 | -
ATP:UDP phosphotransferase | ATP + UDP <-> ADP + UTP | cytosol | 2.7.4.6 | lil:LA_4168 | -
Cytidylate Kinase | ATP + CMP + H+ <-> ADP + CDP | cytosol | 2.7.4.14, 2.7.4.25 | lil:LA_1259 | -
Udpglucose Pyrophosphohydrolase | H2O + UDP-glucose -> 2 H+ + Glucose-1-phosphate + UMP | cytosol | 3.6.1.45, 3.6.1.8, 3.6.1.9 | pdag:4362423_01603 | -
Cytosine aminohydrolase | H2O + H+ + Cytosine -> NH3 + Uracil | cytosol | 3.5.4.1 | lil:LA_4330 | -
CARBPSYN-RXN | H2O + 2 ATP + L-Glutamine + H2CO3 -> 2 ADP + Phosphate + L-Glutamate + 2 H+ + Carbamoylphosphate | cytosol | 6.3.5.5 | haxi:HAALTHF_04080n or lil:LA_1239 or lil:LA_0727 or ctc:CTC_01706 | -
ASPCARBTRANS-RXN | L-Aspartate + Carbamoylphosphate -> Phosphate + H+ + N-Carbamoyl-L-aspartate | cytosol | 2.1.3.2 | lil:LA_0778 | -
Dihydroorotase | N-Carbamoyl-L-aspartate + H+ <-> H2O + S-Dihydroorotate | cytosol | 3.5.2.3 | lil:LA_3636 | -
Atp:2'-Deoxy-5-Hydroxymethylcytidine-5'-Diphosphate Phosphotransferase | 2'-Deoxy-5-hydroxymethylcytidine-5'-diphosphate + ATP <-> 2'-Deoxy-5-hydroxymethylcytidine-5'-triphosphate + ADP | cytosol | 2.7.4.6 | lil:LA_4168 | -
3-Hydroxypropionate:Nadp+ Oxidoreductase | Hydracrylic acid + NADP <-> 3-Oxopropanoate + NADPH + H+ | cytosol | 1.1.1.-, 1.1.1.298 | amyt:AMYT_0392 | -
ODCase | H+ + Orotidylic acid -> CO2 + UMP | cytosol | 4.1.1.23 | lis:LIL_20251 | -

Subsystem: Pyrimidine metabolism